Alanine, aspartate and glutamate metabolism in Homo sapiens
Subsystem of blankName (saracardoso/Metabolic_Models), a genome-scale metabolic model of Homo sapiens. It holds 37 reactions and 37 genes.

reaction | equation | compartment | EC | gene rule | PMID
MAR03822 | 1-pyrroline-5-carboxylate + 2 H2O + NAD+ → glutamate + H+ + NADH | mitochondria | 1.5.1.12 | ALDH4A1 | - Closed in the default model.
MAR03804 | AKG + 2 H+ + NADPH + NH3 ⇌ glutamate + H2O + NADP+ | mitochondria | 1.4.1.3 | GLUD1 or GLUD2 | 11254391, 3377777
MAR03827 | AKG + aspartate ⇌ glutamate + OAA | mitochondria | 2.6.1.1 | GOT2 | 3207426, 7499788, 7719646
MAR04109 | AKG + alanine ⇌ glutamate + pyruvate | mitochondria | 2.6.1.2 | GPT2 | 15663181, 2088925, 454616
MAR04693 | 4-aminobutyrate + AKG ⇌ glutamate + succinate semialdehyde | mitochondria | 2.6.1.19 | ABAT | -
MAR04287 | H2O + NADP+ + succinate semialdehyde → 2 H+ + NADPH + succinate | mitochondria | 1.2.1.16 | LDHA | 4066712, 7814412
MAR04285 | H2O + NAD+ + succinate semialdehyde → 2 H+ + NADH + succinate | mitochondria | 1.2.1.24, 1.2.1.16 | ALDH5A1 or KIAA0319 | 3190233, 656447, 7616245, 7814412 Closed in the default model.
Formation of 4-Hydroxy-Butyrate | H+ + NADH + succinate semialdehyde → NAD+ + 4-Hydroxy-Butyrate | mitochondria | 2.3.1.9 | - | 9553943, 3126356
MAR04197 | glutamine + pyruvate → 2-oxoglutaramate + alanine | mitochondria | 2.6.1.15, 2.6.1.63 | AADAT or KYAT3 | 12850267, 1296212, 3003500, 4762917, 4797019, 4822504, 5059882 Closed in the default model.
MAR04115 | 2-oxoglutaramate + H2O → AKG + H+ + NH3 | mitochondria | 3.5.1.3 | NIT2 | 3003502, 319948, 4436326, 5114531, 894284 Closed in the default model.
MAR03802 | AKG + 2 H+ + NADH + NH3 → glutamate + H2O + NAD+ | mitochondria | 1.4.1.3 | GLUD1 or GLUD2 | 11254391, 3377777 Closed in the default model.
MAR03865 | 3-sulfinoalanine + AKG + H+ → 3-sulfinylpyruvic acid + glutamate | mitochondria | 2.6.1.1, 2.6.1.7 | GOT2 | -
MAR06780 | AKG + tyrosine → 4-hydroxyphenylpyruvate + glutamate | mitochondria | 2.6.1.5, 2.6.1.57, 2.6.1.1 | GOT2 or TAT | -
MAR03862 | asparagine + H2O → aspartate + H+ + NH3 | mitochondria | 3.4.19.5 | ASRGL1 or ASPG | - Closed in the default model.
MAR08626 | acetyl-CoA + aspartate → CoA + H+ + N-acetyl-L-aspartate | mitochondria | - | ASPNAT | - Closed in the default model.
MAR03870 | GSSG + H+ + NADPH → 2 GSH + NADP+ | mitochondria | 1.8.1.7 | GSR | 10708558, 10781871, 1154381, 12821209, 237922, 3003504, 31912, 4380255, 6170346, 8981046, 9621574
MAR03873 | 2 ATP + CO2 + H2O + NH3 → 2 ADP + carbamoyl-phosphate + 2 H+ + Pi | mitochondria | 6.3.4.16 | CPS1 | 15897806, 175068, 2893372, 3886433, 4347313, 7248316 Closed in the default model.
MAR08654 | 2 ATP + HCO3- + NH3 → 2 ADP + carbamoyl-phosphate + H+ + Pi | mitochondria | 6.3.4.16 | CPS1 | - Closed in the default model.
MAR03892 | glutamine + H2O → glutamate + H+ + NH3 | mitochondria | 3.5.1.2, 3.5.1.38 | GLS | 11015561, 11130979, 17267261, 6704422
MAR04118 | GSSG + H+ + NADPH → 2 GSH + NADP+ | cytosol | 1.8.1.7 | GSR | 10708558, 10781871, 1154381, 12821209, 237922, 3003504, 31912, 4380255, 6170346, 8981046, 9621574 Closed in the default model.
MAR06969 | H2O + N-acetyl-L-asparagine → acetate + asparagine | cytosol | 3.5.1.15 | ASPA or ACY3 | 10837925, 8252036 Closed in the default model.
MAR04172 | asparagine + H2O → aspartate + H+ + NH3 | cytosol | 3.5.1.1, 3.5.1.38 | ASRGL1 or ASPG | 4311065, 4894450 Closed in the default model.
MAR03811 | aspartate + ATP + citrulline → AMP + argininosuccinate + H+ + PPi | cytosol | 6.3.4.5 | ASS1 | 12055339, 518841, 6194510, 650761, 652976, 7776957 Closed in the default model.
MAR03813 | arginine + fumarate ⇌ argininosuccinate | cytosol | 4.3.2.1 | ASL or CRCP | 11092456, 12055339
MAR03829 | AKG + aspartate ⇌ glutamate + OAA | cytosol | 2.6.1.1 | GOT1 or GOT1L1 | 3207426, 7499788, 7719646
MAR03890 | ATP + glutamate + NH3 → ADP + glutamine + Pi | cytosol | 6.3.1.2 | GLUL or LGSN | 11080211, 1356223, 14583610, 16213501, 7595668, 8838581, 9053810 Closed in the default model.
MAR09802 | glutamine + H2O → glutamate + H+ + NH3 | cytosol | 3.5.1.2, 3.5.1.38 | GLS2 | 11015561, 11130979, 17267261, 6704422 Closed in the default model.
MAR04690 | glutamate + H+ → 4-aminobutyrate + CO2 | cytosol | 4.1.1.15 | GAD1 or GAD2 | - Closed in the default model.
MAR06970 | (S)-2-aminobutanoate + AKG ⇌ 2-oxobutyrate + glutamate | cytosol | 2.6.1.2 | GPT | 6820415
MAR03903 | aspartate + ATP + glutamine + H2O → AMP + asparagine + glutamate + H+ + PPi | cytosol | 6.3.5.4 | ASNS | 4216348
MAR04196 | glutamine + pyruvate → 2-oxoglutaramate + alanine | cytosol | 2.6.1.15, 2.6.1.63 | KYAT1 | 12850267, 1296212, 3003500, 4762917, 4797019, 4822504, 5059882 Closed in the default model.
MAR04114 | 2-oxoglutaramate + H2O → AKG + H+ + NH3 | cytosol | 3.5.1.3 | NIT2 | 3003502, 319948, 4436326, 5114531, 894284 Closed in the default model.
MAR03899 | AKG + alanine → glutamate + pyruvate | cytosol | 2.6.1.2 | GPT | 15663181, 2088925, 454616 Closed in the default model.
MAR07642 | D-alanine ⇌ alanine | cytosol | - | PLPBP | -
MAR03831 | aspartate → fumarate + H+ + NH3 | cytosol | 4.3.1.1 | FH | - Closed in the default model.
MAR07641 | D-aspartate + H2O + O2 → H+ + H2O2 + NH3 + OAA | peroxisome | 1.4.3.1 | DDO | -
MAR08628 | H2O + N-acetyl-L-aspartate → acetate + aspartate | cytosol | 3.5.1.15 | ASPA or ACY3 | - Closed in the default model.